Ralstonia solanacearum GMI1000 SEED model (ModelSEED/ProjectNotebooks): Inorganic Sulfur Assimilation
Organism: Ralstonia pseudosolanacearum GMI1000
5 reactions and 6 genes.

1. adenosine 3',5'-bisphosphate,sulfite:oxidized-thioredoxin oxidoreductase, EC 1.8.4.8
   3-phosphoadenylylsulfate + trdrd -> Adenosine 3-5-bisphosphate + Sulfite + trdox  (cytosol)
   Genes: peg.2423

2. hydrogen-sulfide:NADP+ oxidoreductase, EC 1.8.1.2
   3 NADPH + 4 H+ + Sulfite -> 3 H2O + 3 NADP + H2S  (cytosol)
   Genes: (peg.1862) or (peg.2425)

3. ATP:sulfate adenylyltransferase, EC 2.7.7.4
   ATP + Sulfate + H+ <-> PPi + APS  (cytosol)
   Genes: peg.2421 and peg.2422

4. APSPTi, EC 1.8.4.10
   APS + trdrd -> AMP + Sulfite + trdox  (cytosol)
   Genes: peg.2423

5. Ferredoxin:NADP+ oxidoreductase, EC 1.18.1.2
   NADP + H+ + Reducedferredoxin <-> NADPH + Oxidizedferredoxin  (cytosol)
   Genes: peg.1305

Genes: peg.2423, peg.2421, peg.2422, peg.1305, peg.1862, peg.2425